One subsystem of Lactobacillus mucosae DSM 13345 (Tjmoutinho/Lactobacillus), a genome-scale metabolic model of Limosilactobacillus mucosae DSM 13345: 7 reactions and 5 genes.
The model file names no subsystems; reactions are grouped by the subsystem or pathway that their identifiers have in BiGG, VMH, KEGG or MetaCyc, so a group may be only a fragment of its pathway.

1. rxn04723, EC 1.2.1.-
   H2O + NAD + 3-Methylsalicylaldehyde <=> NADH + 2 H+ + 3-Methylsalicylate  (cytosol)
   Genes: 1423771_._3_._peg_._1321

2. (2-naphthyl)methanol:NAD+ oxidoreductase, EC 1.1.1.1
   NAD + (2-Naphthyl)methanol <=> NADH + H+ + 2-Naphthaldehyde  (cytosol)
   Genes: 1423771_._3_._peg_._1358 or 1423771_._3_._peg_._43 or 1423771_._3_._peg_._925 or 1423771_._3_._peg_._978

3. rxn04737, EC 1.2.1.-
   H2O + NAD + 2-Naphthaldehyde <=> NADH + 2 H+ + 2-Naphthoic acid  (cytosol)
   Genes: 1423771_._3_._peg_._1321

4. salicylaldehyde:NAD+ oxidoreductase, EC 1.2.1.-, 1.2.1.65
   H2O + NAD + Salicylaldehyde <=> NADH + 2 H+ + SALC  (cytosol)
   Genes: 1423771_._3_._peg_._1321

5. 1-hydroxymethylnaphthalene:NAD+ oxidoreductase, EC 1.1.1.1
   NAD + 1-Naphthalenemethanol <=> NADH + H+ + 1-Naphthaldehyde  (cytosol)
   Genes: 1423771_._3_._peg_._1358 or 1423771_._3_._peg_._43 or 1423771_._3_._peg_._925 or 1423771_._3_._peg_._978

6. rxn04727, EC 1.2.1.-
   H2O + NAD + 1-Naphthaldehyde <=> NADH + 2 H+ + 1-Naphthoic acid  (cytosol)
   Genes: 1423771_._3_._peg_._1321

7. rxn04744, EC 1.2.1.-
   H2O + NAD + 4-Hydroxymethylsalicylaldehyde <=> NADH + 2 H+ + 4-Hydroxymethylsalicylate  (cytosol)
   Genes: 1423771_._3_._peg_._1321

Genes: 1423771_._3_._peg_._1321, 1423771_._3_._peg_._1358, 1423771_._3_._peg_._43, 1423771_._3_._peg_._925, 1423771_._3_._peg_._978

Subsystem: Naphthalene degradation